AGORA2 Escherichia coli O104 H4 str 11 02030: Arginine and proline metabolism
Organism: Escherichia coli O104 H4 str 11 02030
44 reactions and 65 genes.

1. 1-Pyrroline-4-hydroxy-2-carboxylate aminohydrolase (decyclizing) (1P4H2CBXLAH), EC 3.5.4.22
   1-Pyrroline-4-hydroxy-2-carboxylate + Water + proton <=> 2,5-Dioxopentanoate + Ammonium  (cytosol)
   Genes: BAE56_RS18450

2. 5-deoxyadenosine nuclosidase (5DOAN)
   5-Deoxyadenosine + Water => 5-deoxyribose + Adenine  (cytosol)

3. Trans-aconitate methyltransferase (ACONMT), EC 2.1.1.144
   trans-Aconitate + S-Adenosyl-L-methionine => E-3-carboxy-2-pentenedioate 6-methyl ester + S-Adenosyl-L-homocysteine  (cytosol)
   Genes: BAE56_RS25115 or WP_001286556.1

4. S-Adenosyl-L-methionine:[myelin-basic-protein]-arginine N-omega methyltransferase (MBPAOMT)
   S-Adenosyl-L-methionine + [Myeline basic protein] L-arginine <=> S-Adenosyl-L-homocysteine + proton + [Myeline basic protein] N(omega)-methyl-L-arginine  (cytosol)
   Genes: WP_000096011.1

5. acetylornithine transaminase (ACOTA), EC 2.6.1.11
   N(2)-acetyl-L-ornithine + 2-Oxoglutarate <=> 2-acetamido-5-oxopentanoate + L-glutamate  (cytosol)
   Genes: 1240768.3.2726_7.peg

6. glutamate 5-kinase (GLU5K), EC 2.7.2.11
   ATP + L-glutamate => ADP + L-Glutamate 5-phosphate  (cytosol)
   Genes: 1240768.3.3542.peg

7. Glutamate-5-semialdehyde dehydrogenase, reversible (G5SDr), EC 1.2.1.41
   L-Glutamate 5-phosphate + proton + Nicotinamide adenine dinucleotide phosphate - reduced <=> L-Glutamate 5-semialdehyde + Nicotinamide adenine dinucleotide phosphate + hydrogenphosphate  (cytosol)
   Genes: 1240768.3.3543.peg

8. ornithine transacetylase (ORNTAC), EC 2.3.1.35
   N(2)-acetyl-L-ornithine + L-glutamate <=> N-acetyl-L-glutamate(2-) + Ornithine  (cytosol)
   Genes: 1240768.3.2725.peg

9. acetylglutamate kinase (ACGK), EC 2.7.2.8
   N-acetyl-L-glutamate(2-) + ATP => N-acetyl-L-gamma-glutamyl phosphate(3-) + ADP  (cytosol)
   Genes: (WP_001295507.1 or BAE56_RS13550) or (WP_001295507.1 or BAE56_RS13550)

10. L-Arginine:glycine amidinotransferase (ARGAMDTR)
   4-Aminobutanoate + L-arginine <=> 4-Guanidinobutanoate + Ornithine  (cytosol)
   Genes: BAE56_RS03860 or BAE56_RS21245 or BAE56_RS13490 or BAE56_RS16310 or WP_000130189.1

11. 4-Guanidinobutanoate amidinohydrolase (4GBTAH)
   4-Guanidinobutanoate + Water <=> 4-Aminobutanoate + Urea  (cytosol)
   Genes: BAE56_RS18085 or WP_001295686.1

12. Adenosylmethionine Decarboxylase (ADMDC), EC 4.1.1.50
   S-Adenosyl-L-methionine + proton => S-Adenosylmethioninamine + Carbon dioxide  (cytosol)
   Genes: BAE56_RS16870

13. allophanate hydrolase (ALPHNH), EC 3.5.1.54
   Allophanate + Water + 3 proton => 2 Carbon dioxide + 2 Ammonium  (cytosol)
   Genes: BAE56_RS20300 and BAE56_RS20295

14. amidase (AMID), EC 3.5.1.4
   4-Guanidinobutanamide + Water => 4-Guanidinobutanoate + Ammonium  (cytosol)
   Genes: BAE56_RS17505

15. amidase (AMID2), EC 3.5.1.4
   Water + 2-Phenylacetamide => Ammonium + phenylacetate  (cytosol)
   Genes: BAE56_RS17505

16. amidase (AMID4), EC 3.5.1.4
   Acetamide + Water => Acetate + Ammonium  (cytosol)
   Genes: BAE56_RS17505

17. amidase (AMID5), EC 3.5.1.4
   Acrylamide + Water => acrylate + Ammonium  (cytosol)
   Genes: BAE56_RS17505

18. arginine decarboxylase (ARGDC), EC 4.1.1.19
   L-arginine + proton => agmatinium(2+) + Carbon dioxide  (cytosol)
   Genes: BAE56_RS14380 or BAE56_RS06335 or (WP_001295380.1 or WP_000978647.1)

19. agmatinase (AGMT), EC 3.5.3.11
   agmatinium(2+) + Water => Putrescine + Urea  (cytosol)
   Genes: WP_000105559.1 or BAE56_RS06325

20. Spermidine:putrescine 4-aminobutyltransferase (PSCNABT)
   Putrescine + Spermidine <=> trimethylenediaminium + Homospermidine  (cytosol)
   Genes: WP_001297633.1 or BAE56_RS13445

21. Putrescine:putrescine 4-aminobutyltransferase (ammonia-forming) (PTRCABT)
   2 Putrescine <=> Homospermidine + Ammonium  (cytosol)
   Genes: WP_001297633.1 or BAE56_RS13445

22. Putrescine Transaminase (PTRCTA), EC 2.6.1.29
   2-Oxoglutarate + Putrescine => 4-Aminobutanal + L-glutamate  (cytosol)
   Genes: WP_001297164.1 or BAE56_RS07505

23. Arginine racemase (ARGR)
   L-arginine <=> D-arginine  (cytosol)
   Genes: BAE56_RS03175 or BAE56_RS11955

24. Arginine succinyltransferase (AST), EC 2.3.1.109
   L-arginine + Succinyl-CoA => Coenzyme A + proton + N2-Succinyl-L-arginine  (cytosol)
   Genes: WP_000989416.1 or BAE56_RS26815

25. Succinylarginine dihydrolase (SADH), EC 2.6.1.69
   2 Water + 2 proton + N2-Succinyl-L-arginine => Carbon dioxide + 2 Ammonium + N2-Succinyl-L-ornithine  (cytosol)
   Genes: WP_000995007.1 or BAE56_RS26805

26. Succinylornithine transaminase (SOTA), EC 2.6.1.81
   2-Oxoglutarate + N2-Succinyl-L-ornithine => L-glutamate + N2-Succinyl-L-glutamate 5-semialdehyde  (cytosol)
   Genes: BAE56_RS26820

27. Succinylglutamic semialdehyde dehydrogenase (SGSAD), EC 1.2.1.71
   Water + Nicotinamide adenine dinucleotide + N2-Succinyl-L-glutamate 5-semialdehyde => 2 proton + Nicotinamide adenine dinucleotide - reduced + N2-Succinyl-L-glutamate  (cytosol)
   Genes: BAE56_RS26810

28. Succinylglutamate desuccinylase (SGDS), EC 3.5.1.96
   Water + N2-Succinyl-L-glutamate => L-glutamate + Succinate  (cytosol)
   Genes: (BAE56_RS26800 or WP_000368485.1) or (WP_000368485.1 or BAE56_RS26800)

29. Carbamate kinase (CBMK)
   ATP + Carbon dioxide + Ammonium => ADP + Carbamoyl phosphate + 2 proton  (cytosol)
   Genes: WP_000661649.1 or WP_000855388.1 or BAE56_RS19000 or BAE56_RS17995

30. N-acetylornithine carbamoyltransferase (ACOCT), EC 2.1.3.9
   N(2)-acetyl-L-ornithine + Carbamoyl phosphate => N-Acetyl-L-citrulline + hydrogenphosphate  (cytosol)
   Genes: BAE56_RS03865 or WP_000098614.1 or BAE56_RS06315 or WP_000087298.1

31. Creatinine iminohydrolase (CRTNIH)
   creatinine + Water + proton <=> N-Methylhydantoin + Ammonium  (cytosol)
   Genes: WP_001176295.1 or BAE56_RS23590

32. L-Erythro-4-Hydroxyglutamate:2-Oxoglutarate Aminotransferase (EHGLAT), EC 2.6.1.1
   2-Oxoglutarate + erythro-4-hydroxy-L-glutamate(1-) => 4-hydroxy-2-oxoglutarate(2-) + L-glutamate  (cytosol)
   Genes: BAE56_RS21775 or WP_000462687.1

33. 2-dehydro-3-deoxy-phosphogluconate aldolase (DDPGA), EC 4.1.2.14
   4-hydroxy-2-oxoglutarate(2-) <=> glyoxylate + Pyruvate  (cytosol)
   Genes: (BAE56_RS27380 and BAE56_RS27380) or BAE56_RS27380

34. gamma-glutamyl-gamma aminobutyric acid dehydrogenase (GGGABADr), EC 1.2.1.-
   gamma-glutamyl-gamma-butyraldehyde + Water + Nicotinamide adenine dinucleotide phosphate <=> gamma-glutamyl-gamma aminobutyric acid + 2 proton + Nicotinamide adenine dinucleotide phosphate - reduced  (cytosol)
   Genes: BAE56_RS23725 or (WP_000799956.1 or WP_001289162.1 or BAE56_RS09280)

35. Gamma-glutamyl-gamma aminobutyric acid dehydrogenase, NAD (GGGABARr), EC 1.2.1.-
   gamma-glutamyl-gamma-butyraldehyde + Water + Nicotinamide adenine dinucleotide <=> gamma-glutamyl-gamma aminobutyric acid + 2 proton + Nicotinamide adenine dinucleotide - reduced  (cytosol)
   Genes: BAE56_RS23725 or (WP_000799956.1 or BAE56_RS09280 or WP_001289162.1)

36. methylthioadenosine nucleosidase (MTAN), EC 3.2.2.16
   5-Methylthioadenosine + Water => 5-Methylthio-D-ribose + Adenine  (cytosol)
   Genes: BAE56_RS17070 and BAE56_RS17070

37. L-ProlineNADP+ 5-oxidoreductase (P5CRyr), EC 1.5.1.2
   Nicotinamide adenine dinucleotide phosphate + L-proline <=> 1-Pyrroline-5-carboxylate + 2 proton + Nicotinamide adenine dinucleotide phosphate - reduced  (cytosol)
   Genes: WP_001295331.1 or BAE56_RS18305

38. L-ProlineNAD+ 5-Oxidoreductase (PRO1x), EC 1.5.1.2, 1.5.99.8
   Nicotinamide adenine dinucleotide + L-proline => 1-Pyrroline-5-carboxylate + 2 proton + Nicotinamide adenine dinucleotide - reduced  (cytosol)
   Genes: WP_001295331.1 or BAE56_RS18305

39. Proline Dehydrogenase (PROD2), EC 1.5.-.-, 1.5.99.8
   Flavin adenine dinucleotide oxidized + L-proline => 1-Pyrroline-5-carboxylate + Flavin adenine dinucleotide reduced + proton  (cytosol)
   Genes: BAE56_RS22605

40. Proline dehydrogenase (trans-4-Hydroxy-L-proline) (PROD3), EC 1.5.99.8
   trans-4-hydroxy-L-proline + Flavin adenine dinucleotide oxidized <=> L-1-Pyrroline-3-hydroxy-5-carboxylate + Flavin adenine dinucleotide reduced + proton  (cytosol)
   Genes: BAE56_RS22605

41. Glutathionylspermidine amidase (GSPMDA), EC 3.5.1.78
   Glutathionylspermidine + Water => Reduced glutathione + Spermidine  (cytosol)
   Genes: BAE56_RS07085

42. Glutathionylspermidine synthetase (GSPMDS), EC 6.3.1.8
   ATP + Reduced glutathione + Spermidine => ADP + Glutathionylspermidine + proton + hydrogenphosphate  (cytosol)
   Genes: BAE56_RS07085

43. Spermidine acetyltransferase (SPMDAT1), EC 2.3.1.57
   Acetyl-CoA + Spermidine => N(1)-acetylspermidinium(2+) + Coenzyme A + proton  (cytosol)
   Genes: BAE56_RS25305 or WP_001138584.1

44. Spermidine acetyltransferase (N8) (SPMDAT2), EC 2.3.1.57, 2.6.1.29
   Acetyl-CoA + Spermidine => Coenzyme A + proton + N(8)-acetylspermidinium(2+)  (cytosol)
   Genes: WP_001138584.1 or BAE56_RS25305

Genes: BAE56_RS18450, BAE56_RS18085, WP_001295686.1, WP_001295507.1, BAE56_RS13550, BAE56_RS03865, WP_000098614.1, BAE56_RS06315, WP_000087298.1, BAE56_RS25115, WP_001286556.1, 1240768.3.2726_7.peg, BAE56_RS16870, WP_000105559.1, BAE56_RS06325, BAE56_RS20300, BAE56_RS20295, BAE56_RS17505, BAE56_RS03860, BAE56_RS21245, BAE56_RS13490, BAE56_RS16310, WP_000130189.1, BAE56_RS14380, BAE56_RS06335, WP_001295380.1, WP_000978647.1, BAE56_RS03175, BAE56_RS11955, WP_000989416.1, BAE56_RS26815, WP_000661649.1, WP_000855388.1, BAE56_RS19000, BAE56_RS17995, WP_001176295.1, BAE56_RS23590, BAE56_RS27380, BAE56_RS21775, WP_000462687.1, 1240768.3.3543.peg, BAE56_RS23725, WP_000799956.1, WP_001289162.1, BAE56_RS09280, 1240768.3.3542.peg, BAE56_RS07085, WP_000096011.1, BAE56_RS17070, 1240768.3.2725.peg, WP_001295331.1, BAE56_RS18305, BAE56_RS22605, WP_001297633.1, BAE56_RS13445, WP_001297164.1, BAE56_RS07505, WP_000995007.1, BAE56_RS26805, BAE56_RS26800, WP_000368485.1, BAE56_RS26810, BAE56_RS26820, BAE56_RS25305, WP_001138584.1